Path2Models BMID000000141785: Reactions with no subsystem (part 2 of 6)
Organism: Arthrobacter sp. (strain FB24)
835 reactions and 647 genes.

reaction | equation | compartment | EC | gene rule | PMID
MNXR22349_i | NADH(2-) + H2O ⇌ (6R)-6beta-hydroxy-1,4,5,6-tetrahydronicotinamide adenine dinucleotide | intracellular | - | - | -
MNXR22348_i | NADH(2-) + H2O ⇌ (6S)-6beta-hydroxy-1,4,5,6-tetrahydronicotinamide adenine dinucleotide | intracellular | - | - | -
Dihydrolipoamide:NAD+ oxidoreductase | H(+) + NADH(2-) + lipoamide ⇌ (R)-dihydrolipoamide + NAD(+) | intracellular | 1.8.1.4 | MetaCyc_GHIF_1291_MONOMER or MetaCyc_GHIF_1648_MONOMER or MetaCyc_GHIF_4553_MONOMER or MetaCyc_GHIF_4447_MONOMER or MetaCyc_GHIF_4347_MONOMER | -
MNXR61473_i | H(+) + NADH(2-) + a [lipoyl-carrier protein] N6-lipoyl-L-lysine ⇌ a [lipoyl-carrier protein] N6-dihydrolipoyl-L-lysine + NAD(+) | intracellular | 1.8.1.4 | MetaCyc_GHIF_1291_MONOMER or MetaCyc_GHIF_1648_MONOMER or MetaCyc_GHIF_4553_MONOMER or MetaCyc_GHIF_4447_MONOMER or MetaCyc_GHIF_4347_MONOMER | -
MNXR23378_i | H(+) + NADH(2-) + a [glycine-cleavage complex H protein] N6-lipoyl-L-lysine ⇌ a [glycine-cleavage complex H protein] N6-dihydrolipoyl-L-lysine + NAD(+) | intracellular | 1.8.1.4 | - | -
MNXR20390_i | a [glycine-cleavage complex H protein] N6-aminomethyldihydrolipoyl-L-lysine + (6S)-5,6,7,8-tetrahydrofolate ⇌ a [glycine-cleavage complex H protein] N6-dihydrolipoyl-L-lysine + NH4(+) + (6R)-5,10-methylenetetrahydrofolate | intracellular | 2.1.2.10 | MetaCyc_GHIF_3076_MONOMER or MetaCyc_GHIF_787_MONOMER | -
R09093 | (6R)-5,10-methylenetetrahydrofolate + H2O ⇌ formaldehyde + (6S)-5,6,7,8-tetrahydrofolate | intracellular | - | - | -
methanol:hydrogen-peroxide oxidoreductase | 2 H2O + formaldehyde ⇌ methanol + hydrogen peroxide | intracellular | 1.11.1.21, 1.11.1.6, 1.11.1.7 | Arth_1094 or Arth_3078 | -
MNXR21002_i | H(+) + methanol + indole-3-acetate ⇌ methyl indole-3-acetate + H2O | intracellular | 3.1.1.1 | MetaCyc_GHIF_150_MONOMER or MetaCyc_GHIF_311_MONOMER or MetaCyc_GHIF_1355_MONOMER or MetaCyc_GHIF_4065_MONOMER | -
MNXR24752_i | H(+) + methanol + salicylate ⇌ methyl salicylate + H2O | intracellular | 3.1.1.1 | MetaCyc_GHIF_150_MONOMER or MetaCyc_GHIF_311_MONOMER or MetaCyc_GHIF_1355_MONOMER or MetaCyc_GHIF_4065_MONOMER | -
MNXR62209_i | H2O + methyl (-)-jasmonate ⇌ H(+) + methanol + jasmonate | intracellular | 3.1.1.1 | MetaCyc_GHIF_150_MONOMER or MetaCyc_GHIF_311_MONOMER or MetaCyc_GHIF_1355_MONOMER or MetaCyc_GHIF_4065_MONOMER | -
MNXR24757_i | H2O + an oxidized electron-transfer flavoprotein + sarcosine ⇌ a reduced electron-transfer flavoprotein + glycine + formaldehyde | intracellular | 1.5.8.3 | - | -
MNXR61857_i | an oxidized electron-transfer flavoprotein + a 2,3,4-saturated fatty acyl CoA ⇌ a reduced electron-transfer flavoprotein + a trans-2-enoyl-CoA | intracellular | 1.3.8.- | - | -
MNXR20180_i | crotonoyl-CoA(4-) + a reduced electron-transfer flavoprotein ⇌ an oxidized electron-transfer flavoprotein + butanoyl-CoA | intracellular | 1.3.8.1 | MetaCyc_GHIF_1419_MONOMER | -
MNXR36760_i | an oxidized electron-transfer flavoprotein + 2-methylbutanoyl-CoA ⇌ a reduced electron-transfer flavoprotein + 2-methylbut-2-enoyl-CoA | intracellular | 1.3.8.5 | - | -
MNXR64201_i | H2O + 2-methylbut-2-enoyl-CoA ⇌ 2-methyl-3-hydroxybutyryl-CoA | intracellular | 4.2.1.17 | MetaCyc_GHIF_1105_MONOMER or MetaCyc_GHIF_1900_MONOMER or MetaCyc_GHIF_3326_MONOMER or MetaCyc_GHIF_430_MONOMER or MetaCyc_GHIF_432_MONOMER or MetaCyc_GHIF_3284_MONOMER or MetaCyc_GHIF_3338_MONOMER | -
MNXR61443_i | H(+) + NADH(2-) + 2-methylacetoacetyl-CoA(4-) ⇌ 2-methyl-3-hydroxybutyryl-CoA + NAD(+) | intracellular | 1.1.1.178 | MetaCyc_GHIF_622_MONOMER | -
MNXR22918_i | H(+) + NADH(2-) + an [apo BCAA dehydrogenase E2 protein] N6-lipoyl-L-lysine ⇌ an [apo BCAA dehydrogenase E2 protein] N6-dihydrolipoyl-L-lysine + NAD(+) | intracellular | 1.8.1.4 | - | -
MNXR19382_i | isobutyryl-CoA + an [apo BCAA dehydrogenase E2 protein] N6-dihydrolipoyl-L-lysine ⇌ an [apo BCAA dehydrogenase E2 protein] N6-S-[2-methylpropanoyl]dihydrolipoyl-L-lysine + CoA | intracellular | 2.3.1.168 | - | -
MNXR61463_i | H(+) + 3-methyl-2-oxobutanoate + an [apo BCAA dehydrogenase E2 protein] N6-lipoyl-L-lysine ⇌ an [apo BCAA dehydrogenase E2 protein] N6-S-[2-methylpropanoyl]dihydrolipoyl-L-lysine + CO(2) | intracellular | 1.2.4.4 | - | -
MNXR63797_i | H(+) + a myristoyl-[acp] + malonyl-CoA ⇌ CoA + CO(2) + a 3-oxo-palmitoyl-[acp] | intracellular | 2.3.1.41 | MetaCyc_GHIF_310_MONOMER or MetaCyc_GHIF_2522_MONOMER or MetaCyc_GHIF_2524_MONOMER or MetaCyc_GHIF_3021_MONOMER | -
MNXR23882_i | H(+) + NADPH + a 3-oxo-palmitoyl-[acp] ⇌ an (R)-3-hydroxypalmitoyl-[acp] + NADP(+) | intracellular | 1.1.1.100 | - | -
MNXR20008_i | H2O + a trans hexadecenoyl-[acp] ⇌ an (R)-3-hydroxypalmitoyl-[acp] | intracellular | 4.2.1.59 | - | -
MNXR23892_i | H(+) + a 3-oxo-cis-vaccenoyl-[acp] + NADPH ⇌ a (R)-3-hydroxy-cis-vaccenoyl-[acp] + NADP(+) | intracellular | 1.1.1.100 | - | -
MNXR23893_i | a (R)-3-hydroxy-cis-vaccenoyl-[acp] ⇌ a cis-vaccen-2-enoyl-[acp] + H2O | intracellular | 4.2.1.59 | - | -
MNXR23894_i | H(+) + a cis-vaccen-2-enoyl-[acp] + NADPH ⇌ a cis-vaccenoyl-[acp] + NADP(+) | intracellular | - | - | -
MNXR37890_i | H(+) + cis-vaccenate + holo-[acyl-carrier protein] ⇌ a cis-vaccenoyl-[acp] + H2O | intracellular | 3.1.2.14 | - | -
MNXR64031_i | H(+) + a cis,cis-delta13,25-3-oxo-C44:2-[acp] + NADPH ⇌ a cis,cis-delta13,25-3-hydroxyC44:2-[acp] + NADP(+) | intracellular | 1.1.1.100 | MetaCyc_GHIF_2163_MONOMER or MetaCyc_GHIF_2189_MONOMER | -
MNXR61881_i | H(+) + an aromatic aldehyde + NADPH ⇌ phenol + NADP(+) | intracellular | 1.1.1.91 | MetaCyc_GHIF_3526_MONOMER | -
aryl-sulfate sulfohydrolase | H(+) + phenol + sulfate ⇌ aryl sulfate + H2O | intracellular | 3.1.6.1 | MetaCyc_GHIF_1743_MONOMER or MetaCyc_GHIF_1744_MONOMER or MetaCyc_GHIF_1751_MONOMER or MetaCyc_GHIF_1759_MONOMER | -
MNXR5632_i | H(+) + oxalatosuccinate(3-) + NADPH ⇌ D-threo-isocitrate(3-) + NADP(+) | intracellular | 1.1.1.-, 1.1.1.42 | MetaCyc_GHIF_1118_MONOMER | -
MNXR3074_i | D-threo-isocitrate(3-) ⇌ succinate(2-) + glyoxylate | intracellular | 4.1.3.1 | MetaCyc_GHIF_596_MONOMER | -
MNXR62931_i | H(+) + 2-iminoacetate + H2O ⇌ NH4(+) + glyoxylate | intracellular | 1.4.3.19 | - | -
N-ethylglycine:oxygen oxidoreductase (deaminating) | H2O + N-ethylglycine zwitterion + dioxygen ⇌ hydrogen peroxide + glyoxylate + ethylamine | intracellular | 1.4.3.19 | MetaCyc_GHIF_2847_MONOMER | -
nitrilotriacetate,FMNH2:oxygen oxidoreductase (glyoxylate-forming) | H2O + ammoniodiacetate + flavin mononucleotide + glyoxylate ⇌ FMNH2 + dioxygen + nitrilotriacetate | intracellular | 1.14.14.10 | MetaCyc_GHIF_1328_MONOMER | -
Alkanal,reduced-FMN:oxygen oxidoreductase (1-hydroxylating, luminescing) | 2 H(+) + H2O + hnu + flavin mononucleotide + fatty acid anion ⇌ FMNH2 + aldehyde + dioxygen | intracellular | 1.14.14.3 | MetaCyc_GHIF_1859_MONOMER or MetaCyc_GHIF_2611_MONOMER or MetaCyc_GHIF_2830_MONOMER or MetaCyc_GHIF_3833_MONOMER or MetaCyc_GHIF_3973_MONOMER or MetaCyc_GHIF_3983_MONOMER | -
alcohol:azurin oxidoreductase | a primary alcohol + an oxidized azurin ⇌ aldehyde + a reduced azurin | intracellular | 1.1.9.1 | MetaCyc_GHIF_69_MONOMER or MetaCyc_GHIF_261_MONOMER or MetaCyc_GHIF_349_MONOMER or MetaCyc_GHIF_487_MONOMER or MetaCyc_GHIF_573_MONOMER or MetaCyc_GHIF_696_MONOMER or MetaCyc_GHIF_903_MONOMER or MetaCyc_GHIF_1162_MONOMER or MetaCyc_GHIF_1348_MONOMER or MetaCyc_GHIF_1526_MONOMER or MetaCyc_GHIF_1832_MONOMER or MetaCyc_GHIF_1837_MONOMER or MetaCyc_GHIF_1847_MONOMER or MetaCyc_GHIF_1848_MONOMER or MetaCyc_GHIF_1864_MONOMER or MetaCyc_GHIF_1866_MONOMER or MetaCyc_GHIF_2505_MONOMER or MetaCyc_GHIF_2696_MONOMER or MetaCyc_GHIF_3158_MONOMER or MetaCyc_GHIF_3510_MONOMER or MetaCyc_GHIF_3798_MONOMER or MetaCyc_GHIF_4044_MONOMER | -
MNXR37386_i | 2 an oxidized cytochrome cL + a primary alcohol ⇌ 2 a reduced cytochrome cL + aldehyde | intracellular | 1.1.2.7 | MetaCyc_GHIF_69_MONOMER or MetaCyc_GHIF_261_MONOMER or MetaCyc_GHIF_349_MONOMER or MetaCyc_GHIF_487_MONOMER or MetaCyc_GHIF_573_MONOMER or MetaCyc_GHIF_696_MONOMER or MetaCyc_GHIF_903_MONOMER or MetaCyc_GHIF_1162_MONOMER or MetaCyc_GHIF_1348_MONOMER or MetaCyc_GHIF_1526_MONOMER or MetaCyc_GHIF_1832_MONOMER or MetaCyc_GHIF_1837_MONOMER or MetaCyc_GHIF_1847_MONOMER or MetaCyc_GHIF_1848_MONOMER or MetaCyc_GHIF_1864_MONOMER or MetaCyc_GHIF_1866_MONOMER or MetaCyc_GHIF_2505_MONOMER or MetaCyc_GHIF_2696_MONOMER or MetaCyc_GHIF_3158_MONOMER or MetaCyc_GHIF_3510_MONOMER or MetaCyc_GHIF_3798_MONOMER or MetaCyc_GHIF_4044_MONOMER | -
MNXR37387_i | a primary alcohol + 2 an oxidized cytochrome c550 ⇌ aldehyde + 2 a reduced cytochrome c550 | intracellular | 1.1.2.8 | MetaCyc_GHIF_69_MONOMER or MetaCyc_GHIF_261_MONOMER or MetaCyc_GHIF_349_MONOMER or MetaCyc_GHIF_487_MONOMER or MetaCyc_GHIF_573_MONOMER or MetaCyc_GHIF_696_MONOMER or MetaCyc_GHIF_903_MONOMER or MetaCyc_GHIF_1162_MONOMER or MetaCyc_GHIF_1348_MONOMER or MetaCyc_GHIF_1526_MONOMER or MetaCyc_GHIF_1832_MONOMER or MetaCyc_GHIF_1837_MONOMER or MetaCyc_GHIF_1847_MONOMER or MetaCyc_GHIF_1848_MONOMER or MetaCyc_GHIF_1864_MONOMER or MetaCyc_GHIF_1866_MONOMER or MetaCyc_GHIF_2505_MONOMER or MetaCyc_GHIF_2696_MONOMER or MetaCyc_GHIF_3158_MONOMER or MetaCyc_GHIF_3510_MONOMER or MetaCyc_GHIF_3798_MONOMER or MetaCyc_GHIF_4044_MONOMER | -
primary_alcohol:NADP+ oxidoreductase | H(+) + aldehyde + NADPH ⇌ NADP(+) + a primary alcohol | intracellular | 1.1.1.2, 1.1.1.71 | MetaCyc_GHIF_69_MONOMER or MetaCyc_GHIF_261_MONOMER or MetaCyc_GHIF_349_MONOMER or MetaCyc_GHIF_487_MONOMER or MetaCyc_GHIF_573_MONOMER or MetaCyc_GHIF_696_MONOMER or MetaCyc_GHIF_903_MONOMER or MetaCyc_GHIF_1162_MONOMER or MetaCyc_GHIF_1348_MONOMER or MetaCyc_GHIF_1526_MONOMER or MetaCyc_GHIF_1832_MONOMER or MetaCyc_GHIF_1837_MONOMER or MetaCyc_GHIF_1847_MONOMER or MetaCyc_GHIF_1848_MONOMER or MetaCyc_GHIF_1864_MONOMER or MetaCyc_GHIF_1866_MONOMER or MetaCyc_GHIF_2505_MONOMER or MetaCyc_GHIF_2696_MONOMER or MetaCyc_GHIF_3158_MONOMER or MetaCyc_GHIF_3510_MONOMER or MetaCyc_GHIF_3798_MONOMER or MetaCyc_GHIF_4044_MONOMER | -
phosphate-monoester phosphohydrolase | a primary alcohol + phosphate ⇌ phosphate monoester (0) + H2O | intracellular | 3.1.3.1, 3.1.3.2 | MetaCyc_GHIF_1068_MONOMER or MetaCyc_GHIF_1080_MONOMER or MetaCyc_GHIF_3648_MONOMER or MetaCyc_GHIF_4550_MONOMER or MetaCyc_GHIF_4444_MONOMER or MetaCyc_GHIF_4344_MONOMER | -
MNXR61891_i | acceptor beta-D-glucuronoside + H2O ⇌ a primary alcohol + D-glucuronate | intracellular | 3.2.1.31 | - | -
MNXR62107_i | H2O + NAD(+) + a primary alcohol ⇌ H(+) + NADH(2-) + alkyl hydroperoxide | intracellular | 1.8.1.- | MetaCyc_GHIF_3817_MONOMER | -
MNXR24110_i | H(+) + NADH(2-) + a [pyruvate dehydrogenase E2 protein] N6-lipoyl-L-lysine ⇌ a [pyruvate dehydrogenase E2 protein] N6-dihydrolipoyl-L-lysine + NAD(+) | intracellular | 1.8.1.4 | MetaCyc_GHIF_603_MONOMER or MetaCyc_GHIF_2519_MONOMER | -
MNXR24111_i | CoA + a [pyruvate dehydrogenase E2 protein] N6-S-acetyldihydrolipoyl-L-lysine ⇌ a [pyruvate dehydrogenase E2 protein] N6-dihydrolipoyl-L-lysine + acetyl-CoA(4-) | intracellular | 2.3.1.12 | MetaCyc_GHIF_603_MONOMER or MetaCyc_GHIF_2519_MONOMER | -
MNXR61995_i | CoA + 3-oxo-fatty acyl-CoA(4-) ⇌ acetyl-CoA(4-) + a 2,3,4-saturated fatty acyl CoA | intracellular | 2.3.1.16 | MetaCyc_GHIF_1691_MONOMER or MetaCyc_GHIF_2154_MONOMER or MetaCyc_GHIF_2188_MONOMER | -
MNXR61847_i | acetate + a 2,3,4-saturated fatty acyl CoA ⇌ acetyl-CoA(4-) + fatty acid anion | intracellular | 2.8.3.8 | MetaCyc_GHIF_500_MONOMER or MetaCyc_GHIF_1421_MONOMER or MetaCyc_GHIF_4153_MONOMER | -
Monocarboxylic acid amide amidohydrolase | H2O + monocarboxylic acid amide ⇌ H(+) + NH4(+) + fatty acid anion | intracellular | 3.5.1.4 | MetaCyc_GHIF_139_MONOMER or MetaCyc_GHIF_3745_MONOMER or MetaCyc_GHIF_1797_MONOMER | -
aldehyde:NADP+ oxidoreductase | H2O + aldehyde + NADP(+) ⇌ 2 H(+) + NADPH + fatty acid anion | intracellular | 1.2.1.4, 1.2.1.5 | MetaCyc_GHIF_39_MONOMER or MetaCyc_GHIF_239_MONOMER or MetaCyc_GHIF_366_MONOMER or MetaCyc_GHIF_1102_MONOMER or MetaCyc_GHIF_2044_MONOMER or MetaCyc_GHIF_2410_MONOMER or MetaCyc_GHIF_3166_MONOMER or MetaCyc_GHIF_3326_MONOMER or MetaCyc_GHIF_3406_MONOMER or MetaCyc_GHIF_3636_MONOMER or MetaCyc_GHIF_3667_MONOMER | -
Carboxylic-ester hydrolase | H(+) + fatty acid anion + a primary alcohol ⇌ carboxylic ester + H2O | intracellular | 3.1.1.1 | MetaCyc_GHIF_150_MONOMER or MetaCyc_GHIF_311_MONOMER or MetaCyc_GHIF_1355_MONOMER or MetaCyc_GHIF_4065_MONOMER | -
MNXR61872_i | H2O + an N-acylated aliphatic-L-amino acid ⇌ fatty acid anion + an aliphatic L-amino acid | intracellular | 3.5.1.14 | MetaCyc_GHIF_1159_MONOMER | -
Acyl phosphate phosphohydrolase | H(+) + fatty acid anion + phosphate ⇌ acyl monophosphate + H2O | intracellular | 3.6.1.7 | MetaCyc_GHIF_941_MONOMER | -
MNXR63220_i | H2O + fatty aldehyde + NAD(+) ⇌ H(+) + NADH(2-) + fatty acid anion | intracellular | 1.2.1.3 | MetaCyc_GHIF_1766_MONOMER or MetaCyc_GHIF_1899_MONOMER or MetaCyc_GHIF_3159_MONOMER or MetaCyc_GHIF_3585_MONOMER | -
MNXR22917_i | H(+) + NADH(2-) + a [2-oxoglutarate dehydrogenase E2 protein] N6-lipoyl-L-lysine ⇌ a [2-oxoglutarate dehydrogenase E2 protein] N6-dihydrolipoyl-L-lysine + NAD(+) | intracellular | 1.8.1.4 | - | -
MNXR63852_i | H(+) + a [2-oxoglutarate dehydrogenase E2 protein] N6-dihydrolipoyl-L-lysine + succinyl-CoA ⇌ CoA + a [2-oxoglutarate dehydrogenase E2 protein] N6-S-succinyldihydrolipoyl-L-lysine | intracellular | 2.3.1.61 | MetaCyc_GHIF_1647_MONOMER | -
MNXR19607_i | 2 H(+) + a [2-oxoglutarate dehydrogenase E2 protein] N6-lipoyl-L-lysine + 2-oxoglutarate ⇌ a [2-oxoglutarate dehydrogenase E2 protein] N6-S-succinyldihydrolipoyl-L-lysine + CO(2) | intracellular | 1.2.4.2 | MetaCyc_GHIF_2707_MONOMER | -
MNXR37885_i | CO(2) + a 3-oxo-palmitoyl-[acp] + holo-[acyl-carrier protein] ⇌ a myristoyl-[acp] + a malonyl-[acp] | intracellular | 2.3.1.41 | MetaCyc_GHIF_310_MONOMER or MetaCyc_GHIF_2522_MONOMER or MetaCyc_GHIF_2524_MONOMER or MetaCyc_GHIF_3021_MONOMER | -
MNXR23953_i | H(+) + NADH(2-) + a trans tetradec-2-enoyl-[acp] ⇌ a myristoyl-[acp] + NAD(+) | intracellular | 1.3.1.9 | MetaCyc_GHIF_4042_MONOMER | -
RXN-13872 | NAD(+) ⇌ cyclic ADP-ribose: C15H20N5O13P2 + nicotinamide | intracellular | - | - | -
RXN-13873 | cyclic ADP-ribose: C15H20N5O13P2 + H2O ⇌ ADP-D-ribose + H(+) | intracellular | - | - | -
MNXR21032_i | H(+) + NADH(2-) + (5-hydroxyindol-3-yl)acetaldehyde ⇌ NAD(+) + 5-hydroxytryptophol | intracellular | 1.1.1.1 | MetaCyc_GHIF_69_MONOMER or MetaCyc_GHIF_261_MONOMER or MetaCyc_GHIF_349_MONOMER or MetaCyc_GHIF_487_MONOMER or MetaCyc_GHIF_573_MONOMER or MetaCyc_GHIF_696_MONOMER or MetaCyc_GHIF_903_MONOMER or MetaCyc_GHIF_1162_MONOMER or MetaCyc_GHIF_1348_MONOMER or MetaCyc_GHIF_1526_MONOMER or MetaCyc_GHIF_1832_MONOMER or MetaCyc_GHIF_1837_MONOMER or MetaCyc_GHIF_1847_MONOMER or MetaCyc_GHIF_1848_MONOMER or MetaCyc_GHIF_1864_MONOMER or MetaCyc_GHIF_1866_MONOMER or MetaCyc_GHIF_2505_MONOMER or MetaCyc_GHIF_2696_MONOMER or MetaCyc_GHIF_3158_MONOMER or MetaCyc_GHIF_3510_MONOMER or MetaCyc_GHIF_3798_MONOMER or MetaCyc_GHIF_4044_MONOMER | -
MNXR61938_i | DNA + NAD(+) + (deoxynucleotides)(m) ⇌ AMP + beta-nicotinamide D-ribonucleotide + (deoxynucleotides)(m) | intracellular | 6.5.1.2 | MetaCyc_GHIF_1326_MONOMER | -
MNXR61937_i | diphosphate(3-) + AMP + deoxyribonucleotide ⇌ deoxyribonucleotide + ATP + (deoxynucleotides)(m) | intracellular | 6.5.1.1 | MetaCyc_GHIF_300_MONOMER or MetaCyc_GHIF_4165_MONOMER | -
3-methyl-2-oxobutanoate:NAD+ oxidoreductase (CoA-mehtylpropanoylating) | CoA + 3-methyl-2-oxobutanoate + NAD(+) ⇌ NADH(2-) + CO(2) + isobutyryl-CoA | intracellular | 1.2.1.25 | MetaCyc_GHIF_1414_MONOMER | -
MNXR64034_i | a cis-delta11-C30:1-[acp] + a malonyl-[acp] ⇌ a cis-delta13-3-oxo-C32:1-[acp] + CO(2) + holo-[acyl-carrier protein] | intracellular | 2.3.1.41 | MetaCyc_GHIF_310_MONOMER or MetaCyc_GHIF_2522_MONOMER or MetaCyc_GHIF_2524_MONOMER or MetaCyc_GHIF_3021_MONOMER | -
MNXR64039_i | H(+) + a cis-delta13-3-oxo-C32:1-[acp] + NADPH ⇌ a cis-delta13-3-hydroxyC32:1-[acp] + NADP(+) | intracellular | 1.1.1.100 | - | -
MNXR64043_i | H(+) + a cis-delta21-3-oxo-C40:1-[acp] + NADPH ⇌ a cis-delta21-3-hydroxyC40:1-[acp] + NADP(+) | intracellular | 1.1.1.100 | - | -
MNXR64021_i | H(+) + a cis-delta11-3-oxo-C30:1-[acp] + NADPH ⇌ a cis-delta11-3-hydroxyC30:1-[acp] + NADP(+) | intracellular | 1.1.1.100 | - | -
MNXR64035_i | H(+) + a cis-delta9-3-oxo-C28:1-[acp] + NADPH ⇌ a cis-delta9-3-hydroxyC28:1-[acp] + NADP(+) | intracellular | 1.1.1.100 | - | -
MNXR63883_i | H(+) + NADPH + 4-nitrobenzaldehyde ⇌ NADP(+) + 4-nitrobenzyl alcohol | intracellular | 1.1.1.91 | - | -
MNXR64079_i | H(+) + a cis,cis-delta17,29-3-oxo-C48:2-[acp] + NADPH ⇌ a cis,cis-delta17,29-3-hydroxyC48:2-[acp] + NADP(+) | intracellular | 1.1.1.100 | MetaCyc_GHIF_2163_MONOMER or MetaCyc_GHIF_2189_MONOMER | -
MNXR20971_i | H(+) + a trans-Δ3-cis-Δ9-hexadecenoyl-[acp] + NADPH ⇌ NADP(+) + a palmitoleoyl-[acp] | intracellular | 1.3.1.10 | - | -
MNXR36778_i | a 3-oxo-cis-vaccenoyl-[acp] + CO(2) + holo-[acyl-carrier protein] ⇌ a palmitoleoyl-[acp] + a malonyl-[acp] | intracellular | 2.3.1.179 | - | -
MNXR37888_i | H2O + a palmitoleoyl-[acp] ⇌ H(+) + holo-[acyl-carrier protein] + palmitoleate | intracellular | 3.1.2.14 | - | -
MNXR64047_i | a cis-delta13-C32:1-[acp] + a malonyl-[acp] ⇌ a cis-delta15-3-oxo-C34:1-[acp] + CO(2) + holo-[acyl-carrier protein] | intracellular | 2.3.1.41 | MetaCyc_GHIF_310_MONOMER or MetaCyc_GHIF_2522_MONOMER or MetaCyc_GHIF_2524_MONOMER or MetaCyc_GHIF_3021_MONOMER | -
MNXR64051_i | H(+) + a cis-delta15-3-oxo-C34:1-[acp] + NADPH ⇌ a cis-delta15-3-hydroxyC34:1-[acp] + NADP(+) | intracellular | 1.1.1.100 | - | -
MNXR24132_i | H(+) + a trans-Δ3-cis-Δ5-dodecenoyl-[acp] + NADPH ⇌ a cis-Δ5-dodecenoyl-[acp] + NADP(+) | intracellular | 1.3.1.10 | - | -
MNXR37315_i | a 3-oxo-cis-Δ7-tetradecenoyl-[acp] + CO(2) + holo-[acyl-carrier protein] ⇌ a cis-Δ5-dodecenoyl-[acp] + a malonyl-[acp] | intracellular | 2.3.1.41 | MetaCyc_GHIF_310_MONOMER or MetaCyc_GHIF_2522_MONOMER or MetaCyc_GHIF_2524_MONOMER or MetaCyc_GHIF_3021_MONOMER | -
MNXR64038_i | a cis-docos-3-enoyl-[acp] + a malonyl-[acp] ⇌ a cis-delta5-3-oxo-C24:1-[acp] + CO(2) + holo-[acyl-carrier protein] | intracellular | 2.3.1.41 | MetaCyc_GHIF_310_MONOMER or MetaCyc_GHIF_2522_MONOMER or MetaCyc_GHIF_2524_MONOMER or MetaCyc_GHIF_3021_MONOMER | -
MNXR64080_i | H(+) + a cis-delta5-3-oxo-C24:1-[acp] + NADPH ⇌ a cis-delta5-3-hydroxyC24:1-[acp] + NADP(+) | intracellular | 1.1.1.100 | - | -
MNXR62516_i | H(+) + H(+) + apo-4'-lycopenoate + NADPH ⇌ apo-4'-lycopenal + H2O + NADP(+) | intracellular | 1.2.1.- | MetaCyc_GHIF_39_MONOMER or MetaCyc_GHIF_239_MONOMER or MetaCyc_GHIF_366_MONOMER or MetaCyc_GHIF_1102_MONOMER or MetaCyc_GHIF_2044_MONOMER or MetaCyc_GHIF_2410_MONOMER or MetaCyc_GHIF_3166_MONOMER or MetaCyc_GHIF_3326_MONOMER or MetaCyc_GHIF_3406_MONOMER or MetaCyc_GHIF_3636_MONOMER or MetaCyc_GHIF_3667_MONOMER | -
MNXR24381_i | a (1'-hydroxy-3',5'-dioxo-2'-(3''-oxobutanoyl)cyclohexyl)-3,5-dioxohexanethioate-[PKS-acp] + NADPH ⇌ a (1',5'-dihydroxy-3'-oxo-2'-(3''-oxobutanoyl)cyclohexyl)-3,5-dioxohexanethioate-[PKS-acp] + NADP(+) | intracellular | 1.3.1.- | MetaCyc_GHIF_4509_MONOMER or MetaCyc_GHIF_4519_MONOMER or MetaCyc_GHIF_270_MONOMER or MetaCyc_GHIF_271_MONOMER or MetaCyc_GHIF_933_MONOMER or MetaCyc_GHIF_1064_MONOMER or MetaCyc_GHIF_1685_MONOMER or MetaCyc_GHIF_1965_MONOMER or MetaCyc_GHIF_2212_MONOMER or MetaCyc_GHIF_2973_MONOMER or MetaCyc_GHIF_3105_MONOMER or MetaCyc_GHIF_3382_MONOMER or MetaCyc_GHIF_3492_MONOMER or MetaCyc_GHIF_3845_MONOMER or MetaCyc_GHIF_4030_MONOMER or MetaCyc_GHIF_4031_MONOMER | -
MNXR24382_i | a (1',5'-dihydroxy-3'-oxo-2'-(3''-oxobutanoyl)cyclohexyl)-3,5-dioxohexanethioate-[PKS-acp] ⇌ a (3'-hydroxy-2'-(3''-oxobutanoyl)phenyl)-3,5-dioxohexanethioate-[PKS-acp] + 2 H2O | intracellular | 4.2.1.- | - | -
MNXR24383_i | H2O + a polyketide synthase containing an [acp] domain + 4-(3'-acetyl-5'-hydroxy-4'-oxo-1',4'-dihydronapthalen-2'-yl)-3-oxobutanoate ⇌ a (3'-hydroxy-2'-(3''-oxobutanoyl)phenyl)-3,5-dioxohexanethioate-[PKS-acp] | intracellular | 4.-.-.- | - | -
MNXR20331_i | H(+) + a trans-2-enoyl-[acyl-carrier protein] + NADPH ⇌ NADP(+) + a 2,3,4-saturated fatty acyl-[acp] | intracellular | 1.3.1.10 | - | -
MNXR36837_i | CO(2) + a 3-oxoacyl-[acp] + holo-[acyl-carrier protein] ⇌ a 2,3,4-saturated fatty acyl-[acp] + a malonyl-[acp] | intracellular | 2.3.1.41 | MetaCyc_GHIF_310_MONOMER or MetaCyc_GHIF_2522_MONOMER or MetaCyc_GHIF_2524_MONOMER or MetaCyc_GHIF_3021_MONOMER | -
MNXR20330_i | H(+) + NADH(2-) + a trans-2-enoyl-[acyl-carrier protein] ⇌ a 2,3,4-saturated fatty acyl-[acp] + NAD(+) | intracellular | 1.3.1.9 | MetaCyc_GHIF_4042_MONOMER | -
MNXR20352_i | H(+) + 2 a reduced [2Fe-2S] ferredoxin + NAD(+) ⇌ NADH(2-) + 2 an oxidized [2Fe-2S] ferredoxin | intracellular | 1.18.1.3 | MetaCyc_GHIF_4493_MONOMER | -
MNXR22092_i | H(+) + a reduced 2[4Fe-4s] ferredoxin + NAD(+) ⇌ NADH(2-) + an oxidized 2[4Fe-4s] ferredoxin | intracellular | 1.18.1.3 | MetaCyc_GHIF_4493_MONOMER | -
MNXR4977_i | H(+) + NADH(2-) + D-tagaturonate ⇌ D-altronate + NAD(+) | intracellular | 1.1.1.58 | MetaCyc_GHIF_513_MONOMER | -
MNXR62045_i | 5 H(+) + NADH(2-) + L-glutamine residue ⇌ 4 H(+) + an ubiquinol + NAD(+) | intracellular | 1.6.5.3 | MetaCyc_GHIF_3947_MONOMER | -
MNXR63940_i | nitrite + H2O + L-glutamine residue ⇌ an ubiquinol + nitrate | intracellular | 1.7.99.4 | MetaCyc_GHIF_321_MONOMER or MetaCyc_GHIF_323_MONOMER | -
MNXR61961_i | beta-D-glucose + L-glutamine residue ⇌ an ubiquinol + D-glucono-1,5-lactone | intracellular | 1.1.5.2 | - | -
MNXR62271_i | ethanol + L-glutamine residue ⇌ an ubiquinol + acetaldehyde | intracellular | 1.1.5.5 | MetaCyc_GHIF_69_MONOMER or MetaCyc_GHIF_261_MONOMER or MetaCyc_GHIF_349_MONOMER or MetaCyc_GHIF_487_MONOMER or MetaCyc_GHIF_573_MONOMER or MetaCyc_GHIF_696_MONOMER or MetaCyc_GHIF_903_MONOMER or MetaCyc_GHIF_1162_MONOMER or MetaCyc_GHIF_1348_MONOMER or MetaCyc_GHIF_1526_MONOMER or MetaCyc_GHIF_1832_MONOMER or MetaCyc_GHIF_1837_MONOMER or MetaCyc_GHIF_1847_MONOMER or MetaCyc_GHIF_1848_MONOMER or MetaCyc_GHIF_1864_MONOMER or MetaCyc_GHIF_1866_MONOMER or MetaCyc_GHIF_2505_MONOMER or MetaCyc_GHIF_2696_MONOMER or MetaCyc_GHIF_3158_MONOMER or MetaCyc_GHIF_3510_MONOMER or MetaCyc_GHIF_3798_MONOMER or MetaCyc_GHIF_4044_MONOMER | -
MNXR63948_i | (S)-dihydroorotate + L-glutamine residue ⇌ an ubiquinol + orotate | intracellular | 1.3.5.2, 1.3.99.11 | MetaCyc_GHIF_2267_MONOMER | -
MNXR61449_i | 2 a reduced c-type cytochrome + L-glutamine residue ⇌ an ubiquinol + 2 ferricytochrome c | intracellular | 1.10.2.2 | - | -
MNXR62394_i | H2O + pyruvate + L-glutamine residue ⇌ CO(2) + an ubiquinol + acetate | intracellular | 1.2.5.1 | MetaCyc_GHIF_603_MONOMER or MetaCyc_GHIF_2519_MONOMER | -
MNXR63906_i | 4 H(+) + 2 H2O + 2 L-glutamine residue ⇌ 4 H(+) + 2 an ubiquinol + dioxygen | intracellular | 1.10.3.- | MetaCyc_GHIF_1658_MONOMER or MetaCyc_GHIF_1659_MONOMER | -
MNXR62587_i | 5 H(+) + 2 H2O + 2 L-glutamine residue ⇌ 5 H(+) + 2 an ubiquinol + dioxygen | intracellular | 1.10.3.10, 1.10.3.11 | MetaCyc_GHIF_1658_MONOMER or MetaCyc_GHIF_1659_MONOMER | -
MNXR64189_i | succinate(2-) + L-glutamine residue ⇌ an ubiquinol + fumarate(2-) | intracellular | 1.3.5.1 | MetaCyc_GHIF_1157_MONOMER or MetaCyc_GHIF_1154_MONOMER or MetaCyc_GHIF_1155_MONOMER or MetaCyc_GHIF_1156_MONOMER | -
MNXR63900_i | L-glutamine residue + sn-glycerol 3-phosphate(2-) ⇌ an ubiquinol + glycerone phosphate | intracellular | 1.1.5.3 | MetaCyc_GHIF_2940_MONOMER | -
Phosphoenolpyruvate:glycerone phosphotransferase | pyruvate + glycerone phosphate ⇌ glycerone + phosphoenolpyruvate | intracellular | 2.7.1.121 | MetaCyc_GHIF_178_MONOMER | -
MNXR61613_i | pyruvate + 3'-phospho-L-histidine ⇌ a [protein]-L-histidine + phosphoenolpyruvate | intracellular | 2.7.3.9 | MetaCyc_GHIF_4088_MONOMER | -
MNXR62005_i | 3'-phospho-L-histidine + alpha-lactose ⇌ lactose 6-phosphate + a [protein]-L-histidine | intracellular | 2.7.1.69 | MetaCyc_GHIF_3588_MONOMER | -
MNXR61950_i | H2O + a [protein]-L-histidine + D-fructofuranose 1-phosphate(2-) ⇌ keto-D-fructose + 3'-phospho-L-histidine | intracellular | 2.7.1.69 | MetaCyc_GHIF_3588_MONOMER | -
MNXR20535_i | H(+) + NADH(2-) + keto-D-fructose ⇌ D-mannitol + NAD(+) | intracellular | 1.1.1.67 | MetaCyc_GHIF_513_MONOMER | -
mannitol:NAD+ 1-oxidoreductase | H(+) + NADH(2-) + D-mannopyranose ⇌ D-mannitol + NAD(+) | intracellular | 1.1.1.255 | MetaCyc_GHIF_513_MONOMER | -
MNXR37199_i | H(+) + NADH(2-) + 2D-2,3,5/4,6-pentahydroxycyclohexanone ⇌ myo-inositol + NAD(+) | intracellular | 1.1.1.18 | MetaCyc_GHIF_848_MONOMER or MetaCyc_GHIF_856_MONOMER or MetaCyc_GHIF_857_MONOMER | -
MNXR63326_i | H2O + 1D-myo-inositol (2) monophosphate ⇌ myo-inositol + phosphate | intracellular | - | - | -
MNXR37344_i | H2O + myo-inositol monophosphate ⇌ myo-inositol + phosphate | intracellular | 3.1.3.25 | MetaCyc_GHIF_1327_MONOMER | -
MNXR58022_i | H2O + 1D-myo-inositol 6-phosphate(2-) ⇌ myo-inositol + phosphate | intracellular | 3.1.3.25 | - | -
MNXR62244_i | myo-inositol + phosphate ⇌ 1D-myo-inositol (5)-monophosphate + H2O | intracellular | 3.1.3.25 | - | -
MNXR37188_i | H(+) + NADH(2-) + keto-D-fructuronate ⇌ D-mannonate + NAD(+) | intracellular | 1.1.1.57 | MetaCyc_GHIF_513_MONOMER | -
MNXR37719_i | 5,6,7,8-tetrahydrobiopterin + NAD(+) ⇌ H(+) + NADH(2-) + 7,8-dihydrobiopterin | intracellular | 1.5.1.- | - | -
MNXR37718_i | 4a-hydroxytetrahydrobiopterin ⇌ H2O + 7,8-dihydrobiopterin | intracellular | 4.2.1.96 | MetaCyc_GHIF_2844_MONOMER | -
MNXR22552_i | NADH(2-) + CO(2) + D-ribulose 5-phosphate(2-) ⇌ 6-phosphonatooxy-D-gluconate + NAD(+) | intracellular | 1.1.1.- | - | -
MNXR37190_i | H(+) + NADH(2-) + beta-D-fructofuranose 6-phosphate(2-) ⇌ NAD(+) + D-mannitol 1-phosphate | intracellular | 1.1.1.17 | MetaCyc_GHIF_4085_MONOMER | -
MNXR62675_i | H(+) + NADH(2-) + propanoyl-CoA ⇌ CoA + NAD(+) + propanal | intracellular | 1.2.1.- | - | -
MNXR23934_i | H(+) + NADH(2-) + a trans-octadec-2-enoyl-[acp] ⇌ a stearoyl-[acp] + NAD(+) | intracellular | 1.3.1.9 | MetaCyc_GHIF_4042_MONOMER | -
MNXR63775_i | H2O + a stearoyl-[acp] ⇌ H(+) + stearate + holo-[acyl-carrier protein] | intracellular | 3.1.2.14 | - | -
MNXR37884_i | CO(2) + a 3-oxo-myristoyl-[acp] + holo-[acyl-carrier protein] ⇌ a dodecanoyl-[acp] + a malonyl-[acp] | intracellular | 2.3.1.41 | - | -
MNXR37881_i | CO(2) + a 3-oxo-octanoyl-[acp] + holo-[acyl-carrier protein] ⇌ a malonyl-[acp] + a hexanoyl-[acp] | intracellular | 2.3.1.41 | - | -
MNXR24531_i | CoA + CO(2) + a 3-oxo-behenoyl-[acp] ⇌ icosanoyl-CoA(4-) + a malonyl-[acp] | intracellular | 2.3.1.41 | MetaCyc_GHIF_310_MONOMER or MetaCyc_GHIF_2522_MONOMER or MetaCyc_GHIF_2524_MONOMER or MetaCyc_GHIF_3021_MONOMER | -
MNXR61508_i | CO(2) + a 3-oxoacyl-[acp] + holo-[acyl-carrier protein] ⇌ a malonyl-[acp] + acyl-[acyl-carrier protein] | intracellular | 2.3.1.41 | MetaCyc_GHIF_310_MONOMER or MetaCyc_GHIF_2522_MONOMER or MetaCyc_GHIF_2524_MONOMER or MetaCyc_GHIF_3021_MONOMER | -